One subsystem of Path2Models BMID000000142506, a genome-scale metabolic model of Neisseria meningitidis serogroup B (strain G2136): 5 reactions and 4 genes.
The model assigns no subsystems; reactions are grouped by the KEGG pathway of their KEGG reaction, so a group may be only a fragment of its pathway. Arrows are two-way because the pipeline did not curate directions.

1. 5,10-Methylenetetrahydrofolate:glycine hydroxymethyltransferase, EC 2.1.2.1
   (6R)-5,10-methylenetetrahydrofolate + H2O + glycine ⇌ L-serine + (6S)-5,6,7,8-tetrahydrofolate  (intracellular)
   Genes: NMBG2136_1005 or NMBG2136_0510

2. (5-Glutamyl)-peptide:amino-acid 5-glutamyltransferase, EC 2.3.2.2
   H2O + gamma-Glutamyl-beta-cyanoalanine ⇌ H(+) + 3-cyano-L-alaninate + L-glutamate  (intracellular)
   Genes: NMBG2136_1006

3. gamma-Glutamyl-beta-aminopropiononitrile amidohydrolase, EC 2.3.2.2
   H2O + gamma-glutamyl-beta-aminopropiononitrile ⇌ β-aminopropionitrile + L-glutamate  (intracellular)
   Genes: NMBG2136_1006

4. L-Asparagine amidohydrolase, EC 3.5.1.1, 3.5.1.38, 3.5.5.4
   NH4(+) + L-aspartate(1-) ⇌ L-asparagine zwitterion + H2O  (intracellular)
   Genes: NMBG2136_1564

5. L-aspartate:ammonia ligase (AMP-forming), EC 6.3.1.1, 6.3.5.4
   H(+) + diphosphate(3-) + AMP + L-asparagine zwitterion ⇌ NH4(+) + ATP + L-aspartate(1-)  (intracellular)
   Genes: NMBG2136_1564

Subsystem: Cyanoamino acid metabolism